Histidine metabolism - Staphylococcus aureus subsp. aureus 11819-97 (CA-MRSA)
KEGG pathway suz00340
Organism: Staphylococcus aureus subsp. aureus 11819-97 (CA-MRSA) (Prokaryotes > Bacteria > Bacilli > Staphylococcus)
The steps and any description are KEGG's general ones. This genome's genes are matched to them by orthology.
Class: Metabolism > Amino acid metabolism

[Histidine degradation, histidine => N-formiminoglutamate => glutamate (module M00045, complete in this genome)]
1) L-Histidine => Urocanate. L-Histidine <=> Urocanate + Ammonia (R01168, EC 4.3.1.3). Catalysed by histidine ammonia-lyase: hutH (MS7_0008).
2) Urocanate => 4-Imidazolone-5-propanoate. 4-Imidazolone-5-propanoate <=> Urocanate + H2O (R02914, EC 4.2.1.49). Catalysed by urocanate hydratase: hutU (MS7_2349).
3) 4-Imidazolone-5-propanoate => N-Formimino-L-glutamate. 4-Imidazolone-5-propanoate + H2O <=> N-Formimino-L-glutamate (R02288, EC 3.5.2.7). Catalysed by imidazolonepropionase: hutI (MS7_2348).
4) N-Formimino-L-glutamate => N-Formyl-L-glutamate. Reaction R02286. No gene is listed for this step.
5) N-Formyl-L-glutamate => L-Glutamate. Reaction R00525. No gene is listed for this step.
* Alternative to steps 4-5: N-Formimino-L-glutamate => L-Glutamate. N-Formimino-L-glutamate + H2O <=> L-Glutamate + Formamide (R02285, EC 3.5.3.8). Catalysed by formiminoglutamase: hutG (MS7_2351).

[Histidine biosynthesis, PRPP => histidine (module M00026, partly present)]
1) 5-Phospho-alpha-D-ribose 1-diphosphate <=> 1-(5-Phospho-D-ribosyl)-ATP. 1-(5-Phospho-D-ribosyl)-ATP + Diphosphate <=> ATP + 5-Phospho-alpha-D-ribose 1-diphosphate (R01071, EC 2.4.2.17). Catalysed by ATP phosphoribosyltransferase: hisG (MS7_2684).
2) 1-(5-Phospho-D-ribosyl)-ATP => Phosphoribosyl-AMP. 1-(5-Phospho-D-ribosyl)-ATP + H2O <=> Phosphoribosyl-AMP + Diphosphate (R04035, EC 3.6.1.31). Catalysed by phosphoribosyl-AMP cyclohydrolase / phosphoribosyl-ATP pyrophosphohydrolase: hisE (MS7_2677).
3) Phosphoribosyl-AMP => 5-(5-Phospho-D-ribosylaminoformimino)-1-(5-phosphoribosyl)-imidazole-4-carboxamide. Phosphoribosyl-AMP + H2O <=> 5-(5-Phospho-D-ribosylaminoformimino)-1-(5-phosphoribosyl)-imidazole-4-carboxamide (R04037, EC 3.5.4.19). Catalysed by phosphoribosyl-AMP cyclohydrolase / phosphoribosyl-ATP pyrophosphohydrolase: hisE.
4) 5-(5-Phospho-D-ribosylaminoformimino)-1-(5-phosphoribosyl)-imidazole-4-carboxamide <=> N-(5'-Phospho-D-1'-ribulosylformimino)-5-amino-1-(5''-phospho-D-ribosyl)-4-imidazolecarboxamide (R04640, EC 5.3.1.16). Catalysed by phosphoribosylformimino-5-aminoimidazole carboxamide ribotide isomerase: hisA (MS7_2679).
5) N-(5'-Phospho-D-1'-ribulosylformimino)-5-amino-1-(5''-phospho-D-ribosyl)-4-imidazolecarboxamide => D-erythro-1-(Imidazol-4-yl)glycerol 3-phosphate. N-(5'-Phospho-D-1'-ribulosylformimino)-5-amino-1-(5''-phospho-D-ribosyl)-4-imidazolecarboxamide + L-Glutamine <=> D-erythro-1-(Imidazol-4-yl)glycerol 3-phosphate + 1-(5'-Phosphoribosyl)-5-amino-4-imidazolecarboxamide + L-Glutamate (R04558, EC 4.3.2.10). Catalysed by imidazole glycerol-phosphate synthase subunit HisF: hisF (MS7_2678); imidazole glycerol-phosphate synthase subunit HisH: hisH (MS7_2680).
6) D-erythro-1-(Imidazol-4-yl)glycerol 3-phosphate => 3-(Imidazol-4-yl)-2-oxopropyl phosphate. D-erythro-1-(Imidazol-4-yl)glycerol 3-phosphate <=> 3-(Imidazol-4-yl)-2-oxopropyl phosphate + H2O (R03457, EC 4.2.1.19). Catalysed by imidazoleglycerol-phosphate dehydratase: MS7_2681.
7) 3-(Imidazol-4-yl)-2-oxopropyl phosphate <=> L-Histidinol phosphate. L-Histidinol phosphate + 2-Oxoglutarate <=> 3-(Imidazol-4-yl)-2-oxopropyl phosphate + L-Glutamate (R03243, EC 2.6.1.9). Catalysed by histidinol-phosphate aminotransferase: hisC (MS7_0775), MS7_2682.
8) L-Histidinol phosphate => L-Histidinol. Reaction R03013. No gene is listed for this step.
9) L-Histidinol => L-Histidinal. L-Histidinol + NAD+ <=> L-Histidinal + NADH + H+ (R03012, EC 1.1.1.23). Catalysed by histidinol dehydrogenase: hisD (MS7_2683).
10) L-Histidinal => L-Histidine. L-Histidinal + H2O + NAD+ <=> L-Histidine + NADH + H+ (R01163, EC 1.1.1.23). Catalysed by histidinol dehydrogenase: hisD.

[Further reactions]
* Imidazole-4-acetaldehyde => Imidazole-4-acetate. Imidazole-4-acetaldehyde + NAD+ + H2O <=> Imidazole-4-acetate + NADH + H+ (R04065, EC 1.2.1.3). Catalysed by aldehyde dehydrogenase (NAD+): aldA (MS7_0161), MS7_2138.

[Compounds on the reference map, across all species]
L-Glutamate; 2-Oxoglutarate; L-Aspartate; 5-Phospho-alpha-D-ribose 1-diphosphate; L-Histidine; Carnosine; Histamine; N-Formimino-L-glutamate; Urocanate; L-Histidinol; N-Formyl-L-aspartate; N-Formyl-L-glutamate; L-Histidinol phosphate; N(pi)-Methyl-L-histidine; beta-Alanyl-N(pi)-methyl-L-histidine; 3-(Imidazol-4-yl)-2-oxopropyl phosphate; L-Histidinal; 1-(5-Phospho-D-ribosyl)-ATP; Phosphoribosyl-AMP; Imidazole-4-acetate; Imidazol-5-yl-pyruvate; N-Formimino-L-aspartate; 4-Imidazolone-5-propanoate; 1-(5-Phosphoribosyl)imidazole-4-acetate; D-erythro-1-(Imidazol-4-yl)glycerol 3-phosphate; 1-(5'-Phosphoribosyl)-5-amino-4-imidazolecarboxamide; 5-(5-Phospho-D-ribosylaminoformimino)-1-(5-phosphoribosyl)-imidazole-4-carboxamide; N-(5'-Phospho-D-1'-ribulosylformimino)-5-amino-1-(5''-phospho-D-ribosyl)-4-imidazolecarboxamide; N-Methylhistamine; Imidazole-4-acetaldehyde; (1-Ribosylimidazole)-4-acetate; 4-Imidazolone-5-acetate; 4-(beta-Acetylaminoethyl)imidazole; Hydantoin-5-propionate; Imidazole lactate; Ergothioneine; Thiourocanic acid; 4-Oxoglutaramate; Hercynine; Methylimidazole acetaldehyde; Methylimidazoleacetic acid; N-Carbamyl-L-glutamate; Isoglutamine; Formylisoglutamine; Dihydrourocanate; S-(Hercyn-2-yl)-L-cysteine S-oxide; gamma-L-Glutamyl-S-(hercyn-2-yl)-L-cysteine S-oxide

[Modules complete in this genome]
* Histidine degradation, histidine => N-formiminoglutamate => glutamate (M00045)

[Related pathways]
* Pentose phosphate pathway; Purine metabolism; Alanine, aspartate and glutamate metabolism
